NT5045 (franciscozorrilla/melanie_screen_GEMs): Amino Acid Metabolism
Organism: an organism or community that the file does not name
4 reactions and 2 genes.
The model file names no subsystems; reactions are grouped by the subsystem or pathway that their identifiers have in BiGG, VMH, KEGG or MetaCyc, so a group may be only a fragment of its pathway.

1. LL-diaminopimelate aminotransferase (LDAPAT), EC 2.6.1.83
   LL-2,6-Diaminoheptanedioate + 2-Oxoglutarate -> L-Glutamate + H+ + H2O + 2,3,4,5-Tetrahydrodipicolinate  (cytosol)
   Genes: NZ_NNSR01000041_1_32

2. Ornithine transacetylase (ORNTAC), EC 2.3.1.35
   N2-Acetyl-L-ornithine + L-Glutamate <-> N-Acetyl-L-glutamate + Ornithine  (cytosol)
   Genes: NZ_NNSR01000023_1_21

3. Pyridoxal-5-phosphate synthase (PLPS)
   Glyceraldehyde 3-phosphate + L-Glutamine + Alpha-D-Ribose 5-phosphate -> L-Glutamate + H+ + 3 H2O + Phosphate + Pyridoxal 5'-phosphate  (cytosol)

4. Phosphoserine:homoserine phosphotransferase (STPT1)
   L-Homoserine + O-Phospho-L-serine -> O-Phospho-L-homoserine + L-Serine  (cytosol)

Genes: NZ_NNSR01000041_1_32, NZ_NNSR01000023_1_21